iHsaEC21 (MSBIDynamics/HMPV-Host-VBOF): Reactions with no subsystem (part 3 of 5)
Organism: an organism or community that the file does not name
889 reactions and 2124 genes.

370. RXN-18454 (RXN_45_18454), EC 1.4.3.13
   a [protein]-N6-acetyl-L-lysine + oxygen + H2O ⇌ acetamide + a [protein]-(S)-2-amino-6-oxohexanoate + hydrogen peroxide  (CCO-CYTOSOL)
   Genes: LOX or LOXL4 or LOXL2 or LOXL1 or LOXL3
   Rhea 51649

371. RXN-16302 (RXN_45_16302), EC 2.3.2.24
   a [protein]-L-lysine + an [E1 ubiquitin-activating enzyme]-S-ubiquitinyl-L-cysteine ⇌ a [protein]-N6-monoubiquitinyl-L-lysine + an [E1 ubiquitin-activating enzyme]-L-cysteine + H+  (CCO-CYTOSOL)
   Genes: UBE2O

372. RXN-15565 (RXN_45_15565), EC 2.3.2.25
   an N-terminal amino acyl-[protein] + an [E1 ubiquitin-activating enzyme]-S-ubiquitinyl-L-cysteine ⇌ an N-terminal-monoubiquitinyl-[protein] + an [E1 ubiquitin-activating enzyme]-L-cysteine  (CCO-CYTOSOL)
   Genes: UBE2W

373. RXN-13684 (RXN_45_13684), EC 3.5.1.114, 3.5.1.14
   a mercapturate + H2O ⇌ an L-cysteine-S-conjugate + Acetate  (CCO-CYTOSOL)
   Genes: ACY3 or ACY1

374. 3.5.1.98-RXN (3_46_5_46_1_46_98_45_RXN)
   a [histone]-N6-acetyl-L-lysine + H2O ⇌ a [histone]-L-lysine + Acetate  (CCO-CYTOSOL)
   Genes: SAP30L or SAP30 or SAP25 or ARID4B or SAP18 or SAP130 or SIN3B or SIN3A or HDAC2 or HDAC3 or HDAC11 or HDAC8 or HDAC1 or HDAC5 or HDAC10 or HDAC6 or HDAC4 or HDAC7 or HDAC9 or LOXL3

375. HISTONE-ACETYLTRANSFERASE-RXN (HISTONE_45_ACETYLTRANSFERASE_45_RXN), EC 2.3.1.48
   a [histone]-L-lysine + Acetyl-CoA ⇌ a [histone]-N6-acetyl-L-lysine + CoA + H+  (CCO-CYTOSOL)
   Genes: RBBP7 or MGEA5 or KAT5 or CDYL or CLOCK or ELP3 or GTF3C4 or KAT2B or NCOA1 or MYST3 or MYST1 or KAT2A or MYST2 or MYST4 or CDY1 or CDY2A or EP300 or NCOA3 or CREBBP or HAT1
   Rhea 21993; KEGG R03552

376. RXN-19386 (RXN_45_19386), EC 3.1.1.112
   isobutyl acetate + H2O ⇌ isobutanol + Acetate + H+  (CCO-CYTOSOL)
   Genes: IAH1

377. RXN-20743 (RXN_45_20743), EC 3.1.1.2
   phenyl acetate + H2O ⇌ phenol + Acetate + H+  (CCO-CYTOSOL)
   Genes: PON2 or PON1 or PON3

378. RXN-17634 (RXN_45_17634), EC 3.5.1.124
   an S-(1-hydroxy-2-oxopropyl)-[protein]-L-cysteine + H2O ⇌ a [protein]-L-cysteine + D-Lactate + H+  (CCO-CYTOSOL)
   Genes: PARK7
   Rhea 49557

379. RXN-20155 (RXN_45_20155)
   a [protein] S-acetyl-L-cysteine + Acetyl-CoA ⇌ a [protein]-L-cysteine + Acetoacetyl-CoA  (CCO-CYTOSOL)
   Genes: ACAT1 or ACAT2

380. RXN-20154 (RXN_45_20154)
   a [protein]-L-cysteine + Acetyl-CoA ⇌ a [protein] S-acetyl-L-cysteine + CoA  (CCO-CYTOSOL)
   Genes: ACAT1 or ACAT2

381. 2.1.1.63-RXN (2_46_1_46_1_46_63_45_RXN)
   an O6-methylguanine in DNA + a [protein]-L-cysteine ⇌ a guanine in DNA + a [protein]-S-methyl-L-cysteine  (CCO-CYTOSOL)
   Genes: MGMT
   Rhea 24001; KEGG R04314

382. Hydroxymethylglutaryl CoA synthase (ir) (HMGCOASi)
   Acetoacetyl-CoA + Acetyl-CoA + H2O → Hydroxymethylglutaryl-CoA + CoA + H+  (CCO-CYTOSOL)
   Genes: HMGCS1 or HMGCS1

383. RXN66-591 (RXN66_45_591), EC 1.14.14.1
   oxygen + a reduced [NADPH-hemoprotein reductase] + testosterone ⇌ 6-beta-hydroxytestosterone + an oxidized [NADPH-hemoprotein reductase] + H2O  (CCO-CYTOSOL)
   Genes: CYP2A6 or CYP2E1 or CYP3A4

384. RXN-14538 (RXN_45_14538), EC 1.14.11.42
   oxygen + 7-[(3S)-(3-amino-3-carboxypropyl)]-wyosine37 in tRNAPhe + 2-Oxoglutarate ⇌ CO2 + 7-(2-hydroxy-3-amino-3-carboxypropyl)-wyosine37 in tRNAPhe + Succinate  (CCO-CYTOSOL)
   Genes: TYW5
   Rhea 37900

385. 3-OXOACID-COA-TRANSFERASE-RXN (3_45_OXOACID_45_COA_45_TRANSFERASE_45_RXN), EC 2.8.3.5
   a 3-oxo acid + Succinyl-CoA ⇌ a 2,3,4-saturated 3-oxoacyl-CoA + Succinate  (CCO-CYTOSOL)
   Genes: OXCT2 or OXCT1
   KEGG R01780

386. RXN-13279 (RXN_45_13279), EC 1.1.1.36
   a 2,3,4-saturated (3R)-3-hydroxyacyl-CoA + NADP+ ⇌ NADPH + a 2,3,4-saturated 3-oxoacyl-CoA + H+  (CCO-CYTOSOL)
   Genes: HADH

387. RXN-11321 (RXN_45_11321), EC 1.14.11.30
   a [hypoxia inducible factor (HIF) alpha subunit]-L-asparagine + oxygen + 2-Oxoglutarate ⇌ CO2 + a [hypoxia inducible factor (HIF) alpha subunit]-(3S)-hydroxy-L-asparagine + Succinate  (CCO-CYTOSOL)
   Genes: HIF1AN

388. PEPTIDE-ASPARTATE-BETA-DIOXYGENASE-RXN (PEPTIDE_45_ASPARTATE_45_BETA_45_DIOXYGENASE_45_RXN), EC 1.14.11.16
   oxygen + a [protein]-L-aspartate + 2-Oxoglutarate ⇌ CO2 + a [protein]-3-hydroxy-L-aspartate + Succinate  (CCO-CYTOSOL)
   Genes: ASPHD2 or ASPHD1 or ASPH
   Rhea 11508; KEGG R04073

389. RXN-15378 (RXN_45_15378), EC 1.3.5.1
   caldariellaquinone + Succinate ⇌ caldariellaquinol + Fumarate  (CCO-CYTOSOL)
   Genes: GPD2 or PGL2 or SDHB

390. RXN-14451 (RXN_45_14451)
   caldariellaquinone + 2 e- + 2 H+ ⇌ caldariellaquinol  (CCO-CYTOSOL)
   Genes: LDHD or GPD2

391. SUCCINATE-DEHYDROGENASE-UBIQUINONE6-RXN (SUCCINATE_45_DEHYDROGENASE_45_UBIQUINONE6_45_RXN), EC 1.3.5.1
   ubiquinone-6 + Succinate ⇌ ubiquinol-6 + Fumarate  (CCO-CYTOSOL)
   Genes: GPD2 or PGL2 or SDHB

392. 1.14.11.18-RXN (1_46_14_46_11_46_18_45_RXN)
   phytanoyl-CoA + oxygen + 2-Oxoglutarate ⇌ CO2 + 2-hydroxyphytanoyl-CoA + Succinate  (CCO-CYTOSOL)
   Genes: PHYH or PHYHD1
   Rhea 16066; KEGG R05722

393. RXN-12322 (RXN_45_12322), EC 3.1.1.89
   a [phosphatase 2A protein] C-terminal L-leucine methyl ester + H2O ⇌ methanol + a [phosphatase 2A protein] C-terminal L-leucine + H+  (CCO-CYTOSOL)
   Genes: PPME1
   Rhea 48549

394. RXN-10767 (RXN_45_10767), EC 3.1.1.1
   (-)-methyl jasmonate + H2O ⇌ (-)-jasmonate + methanol + H+  (CCO-CYTOSOL)
   Genes: CES8 or CES2 or CES1 or CES3 or CES7

395. HYDROXYACID-OXOACID-TRANSHYDROGENASE-RXN (HYDROXYACID_45_OXOACID_45_TRANSHYDROGENASE_45_RXN), EC 1.1.99.24
   (S)-3-hydroxybutanoate + 2-Oxoglutarate ⇌ (R)-2-hydroxyglutarate + Acetoacetate  (CCO-CYTOSOL)
   Genes: ADHFE1
   Rhea 23051; KEGG R03225

396. RXN-14300 (RXN_45_14300), EC 1.1.99.24
   4-hydroxybutanoate + 2-Oxoglutarate ⇌ (R)-2-hydroxyglutarate + Succinic semialdehyde  (CCO-CYTOSOL)
   Genes: ADHFE1
   Rhea 24735

397. RXN-15670 (RXN_45_15670), EC 1.1.1.375
   (2R)-3-sulfolactate + NAD(P)+ ⇌ NAD(P)H + 3-Sulfopyruvate + H+  (CCO-CYTOSOL)
   Genes: UEVLD

398. RXN-14245 (RXN_45_14245), EC 1.5.1.34
   (6R)-L-erythro-6,7-dihydrobiopterin + NAD(P)H + H+ ⇌ (6R)-L-erythro-5,6,7,8-tetrahydrobiopterin + NAD(P)+  (CCO-CYTOSOL)
   Genes: QDPR
   Rhea 32249

399. INDANOL-DEHYDROGENASE-RXN (INDANOL_45_DEHYDROGENASE_45_RXN), EC 1.1.1.112
   indanone + NAD(P)H + H+ ⇌ 1-indanol + NAD(P)+  (CCO-CYTOSOL)
   Genes: AKR1C3 or AKR1C1
   Rhea 16324, 16320; KEGG R03583

400. 1.1.1.170-RXN (1_46_1_46_1_46_170_45_RXN)
   3beta-hydroxy-4beta-methyl-5alpha-cholest-7-ene-4alpha-carboxylate + NAD(P)+ ⇌ CO2 + NAD(P)H + 4alpha-methyl-5alpha-cholest-7-en-3-one  (CCO-CYTOSOL)
   Genes: NSDHL
   Rhea 20676, 20672; KEGG R07149

401. 1.1.1.270-RXN (1_46_1_46_1_46_270_45_RXN)
   NADPH + 4alpha-methyl-5alpha-cholest-7-en-3-one + H+ ⇌ 4alpha-methyl-5alpha-cholest-7-en-3beta-ol + NADP+  (CCO-CYTOSOL)
   Genes: HSD17B7
   Rhea 18412; KEGG R05691

402. RXN66-546 (RXN66_45_546), EC 1.5.1.2
   NAD(P)H + (3R,5S)-3-hydroxy-1-pyrroline-5-carboxylate + 2 H+ ⇌ NAD(P)+ + trans-4-hydroxy-L-proline  (CCO-CYTOSOL)
   Genes: P5CR2 or PYCR1 or PYCRL

403. 1.6.4.4-RXN (1_46_6_46_4_46_4_45_RXN), EC 1.8.1.8
   NAD(P)H + a protein with a disulfide bond + H+ ⇌ NAD(P)+ + a protein with reduced L-cysteine residues  (CCO-CYTOSOL)
   Genes: NXN
   KEGG R03914

404. ALDEHYDE-REDUCTASE-RXN (ALDEHYDE_45_REDUCTASE_45_RXN), EC 1.1.1.21
   NAD(P)+ + a sugar alcohol ⇌ an aldose + NAD(P)H + H+  (CCO-CYTOSOL)
   Genes: AKR1B10 or AKR1B1 or AKR1A1
   Rhea 12792, 12788; KEGG R02820

405. RXN-18345 (RXN_45_18345), EC 1.3.1.24
   biliverdin-IX beta + NAD(P)H + H+ ⇌ bilirubin-IX beta + NAD(P)+  (CCO-CYTOSOL)
   Genes: BLVRB

406. 1.5.1.25-RXN (1_46_5_46_1_46_25_45_RXN)
   NAD(P)H + 3,4-dehydrothiomorpholine-3-carboxylate + 2 H+ ⇌ NAD(P)+ + thiomorpholine-3-carboxylate  (CCO-CYTOSOL)
   Genes: CRYM
   Rhea 12507, 12503; KEGG R04340

407. RXN-20233 (RXN_45_20233), EC 2.3.1.26
   a long-chain fatty acyl-CoA + a sterol ⇌ a long-chain 3-hydroxysterol ester + CoA  (CCO-CYTOSOL)
   Genes: SOAT2 or SOAT1

408. RXN-20539 (RXN_45_20539), EC 3.1.1.-
   1-stearoyl-2-arachidonoyl-sn-glycero-3-phospho-1D-myo-inositol 4,5-biphosphate + H2O ⇌ 2-arachidonoyl-lysophosphatidylinositol + octadecanoate (n-C18:0) + H+  (CCO-CYTOSOL)
   Genes: DDHD1

409. RXN-20165 (RXN_45_20165), EC 3.1.6.1
   4-nitrocatecholsulfate + H2O ⇌ 4-nitrocatechol + Sulfate + H+  (CCO-CYTOSOL)
   Genes: SULF1

410. 3.1.6.12-RXN (3_46_1_46_6_46_12_45_RXN)
   a [chondroitin-sulfate] containing 4-O-sulfo-N-acetylgalactosamine + H2O ⇌ a [chondroitin] containing N-acetyl-galactosamine + Sulfate + H+  (CCO-CYTOSOL)
   Genes: ARSB

411. 3.1.6.4-RXN (3_46_1_46_6_46_4_45_RXN)
   a [chondroitin-sulfate] containing 6-O-sulfo-N-acetylgalactosamine + H2O ⇌ a [chondroitin] containing N-acetyl-galactosamine + Sulfate + H+  (CCO-CYTOSOL)
   Genes: GALNS

412. 3.1.6.13-RXN (3_46_1_46_6_46_13_45_RXN)
   a [heparan-sulfate]-2-O-sulfo-alpha-L-iduronate + H2O ⇌ a [heparan sulfate]-alpha-L-iduronate + Sulfate + H+  (CCO-CYTOSOL)
   Genes: IDS

413. RXN-11569 (RXN_45_11569), EC 3.1.6.13
   [dermatan-sulfate] containing 2-O-sulfo-alpha-L-iduronate + H2O ⇌ a [dermatan] containing alpha-L-iduronate + Sulfate + H+  (CCO-CYTOSOL)
   Genes: IDS

414. 3.1.6.14-RXN (3_46_1_46_6_46_14_45_RXN)
   [heparan sulfate]-alpha-N-acetyl-D-glucosamine 6-O-sulfate + H2O ⇌ a [heparan sulfate]-N-acetyl-alpha-D-glucosamine + Sulfate + H+  (CCO-CYTOSOL)
   Genes: GNS or HS04749 or HS16925

415. RXN-11570 (RXN_45_11570), EC 3.1.6.14
   [keratan sulfate]-alpha-N-acetyl-D-glucosamine 6-O-sulfate + H2O ⇌ [keratan sulfate]-alpha-N-acetyl-D-glucosamine + Sulfate + H+  (CCO-CYTOSOL)
   Genes: HS04749 or HS16925 or GNS

416. RXN-11568 (RXN_45_11568), EC 3.1.6.4
   [keratan]-galactose 6'-sulfate + H2O ⇌ [keratan]-galactose + Sulfate + H+  (CCO-CYTOSOL)
   Genes: GALNS

417. RXN-11559 (RXN_45_11559), EC 2.8.2.-
   a [heparan-sulfate]-beta-D-glucuronate + 3'-Phosphoadenylyl sulfate ⇌ a [heparan-sulfate]-2-O-sulfo-beta-D-glucuronate + Adenosine 3',5'-bisphosphate + H+  (CCO-CYTOSOL)
   Genes: HS2ST1

418. PROTEIN-TYROSINE-SULFOTRANSFERASE-RXN (PROTEIN_45_TYROSINE_45_SULFOTRANSFERASE_45_RXN), EC 2.8.2.20
   a [protein]-L-tyrosine + 3'-Phosphoadenylyl sulfate ⇌ a protein L-tyrosine-O-sulfate + Adenosine 3',5'-bisphosphate + H+  (CCO-CYTOSOL)
   Genes: TPST2 or TPST1
   KEGG R02586

419. RXN-20216 (RXN_45_20216), EC 2.8.2.15
   androsterone + 3'-Phosphoadenylyl sulfate ⇌ androsterone sulfate + Adenosine 3',5'-bisphosphate + H+  (CCO-CYTOSOL)
   Genes: SULT2A1

420. CORTISOL-SULFOTRANSFERASE-RXN (CORTISOL_45_SULFOTRANSFERASE_45_RXN), EC 2.8.2.18
   cortisol + 3'-Phosphoadenylyl sulfate ⇌ cortisol 21-sulfate + Adenosine 3',5'-bisphosphate + H+  (CCO-CYTOSOL)
   Genes: SULT2A1
   Rhea 11884; KEGG R02839

421. RXN-8729 (RXN_45_8729), EC 2.8.2.14
   glycolithocholate + 3'-Phosphoadenylyl sulfate ⇌ glycolithocholate 3-sulfate + Adenosine 3',5'-bisphosphate + H+  (CCO-CYTOSOL)
   Genes: SULT2A1
   Rhea 10908; KEGG R07287

422. RXN-15587 (RXN_45_15587), EC 2.8.2.1
   indoxyl + 3'-Phosphoadenylyl sulfate ⇌ indoxyl sulfate + Adenosine 3',5'-bisphosphate + H+  (CCO-CYTOSOL)
   Genes: SULT1A1 or SULT1A2

423. BILE-SALT-SULFOTRANSFERASE-RXN (BILE_45_SALT_45_SULFOTRANSFERASE_45_RXN), EC 2.8.2.14
   taurolithocholate + 3'-Phosphoadenylyl sulfate ⇌ taurolithocholate sulfate + Adenosine 3',5'-bisphosphate + H+  (CCO-CYTOSOL)
   Genes: SULT2A1
   Rhea 14013; KEGG R03987

424. RXN-20217 (RXN_45_20217), EC 2.8.2.15
   testosterone + 3'-Phosphoadenylyl sulfate ⇌ testosterone sulfate + Adenosine 3',5'-bisphosphate + H+  (CCO-CYTOSOL)
   Genes: SULT2A1

425. RXN0-5363 (RXN0_45_5363), EC 5.4.1.-
   alpha-lactose ⇌ allolactose  (CCO-CYTOSOL)
   Genes: GLB1

426. RXN-20225 (RXN_45_20225), EC 2.3.1.26
   cholesterol + (13Z)-docosenoyl-CoA ⇌ cholesteryl erucate + CoA  (CCO-CYTOSOL)
   Genes: SOAT1 or SOAT2

427. RXN-20230 (RXN_45_20230), EC 2.3.1.26
   cholesterol + (13Z,16Z)-docosa-13,16-dienoyl-CoA ⇌ cholest-5-en-3beta-yl (13Z,16Z-docosadienoate) + CoA  (CCO-CYTOSOL)
   Genes: SOAT2 or SOAT1

428. RXN-13290 (RXN_45_13290), EC 6.2.1.3
   (15Z)-tetracosenoate + CoA + ATP ⇌ (15Z)-tetracosenoyl-CoA + Diphosphate + AMP  (CCO-CYTOSOL)
   Genes: ACSL1 or ACSL4 or ACSL5 or ACSL3 or ACSL6 or ACSM1 or ACSM3 or ACSM2B or ACSM6 or ACSM2A or ACSM5 or ACSM4

429. RXN-20222 (RXN_45_20222), EC 2.3.1.26
   cholesterol + (15Z)-tetracosenoyl-CoA ⇌ cholesteryl nervonate + CoA  (CCO-CYTOSOL)
   Genes: SOAT2 or SOAT1

430. 1.3.1.20-RXN (1_46_3_46_1_46_20_45_RXN)
   (1R,2R)-cyclohexa-3,5-diene-1,2-diol + NADP+ ⇌ catechol + NADPH + H+  (CCO-CYTOSOL)
   Genes: AKR1C4 or DHDH or AKR1C3 or AKR1C2 or AKR1C1
   Rhea 16729; KEGG R00814

431. RXN-13029 (RXN_45_13029), EC 4.1.1.94
   (2S)-ethylmalonyl-CoA + H+ ⇌ butanoyl-CoA + CO2  (CCO-CYTOSOL)
   Genes: ECHDC1
   Rhea 32134; KEGG R09958

432. RXN-20228 (RXN_45_20228), EC 2.3.1.26
   butanoyl-CoA + cholesterol ⇌ cholesteryl butanoate + CoA  (CCO-CYTOSOL)
   Genes: SOAT2 or SOAT1

433. DIENOYLCOAREDUCT-RXN (DIENOYLCOAREDUCT_45_RXN), EC 1.3.1.34
   NADPH + trans-Delta2, cis-Delta4-decadienoyl-CoA + H+ ⇌ (2E)-dec-2-enoyl-CoA + NADP+  (CCO-CYTOSOL)
   Genes: DECR2 or DECR1

434. RXN-20226 (RXN_45_20226), EC 2.3.1.26
   cholesterol + (4Z,7Z,10Z,13Z,16Z,19Z)-docosahexaenoyl-CoA ⇌ cholesteryl docosahexaenoate + CoA  (CCO-CYTOSOL)
   Genes: SOAT2 or SOAT1

435. RXN-11051 (RXN_45_11051), EC 4.1.99.14
   (5R)-5,6-dihydro-5-(thymidin-7-yl)thymidine (in DNA) ⇌ two adjacent thymidines in DNA  (CCO-CYTOSOL)
   Genes: SGPL1

436. RXN-17795 (RXN_45_17795), EC 2.3.1.16
   3-oxo-(7Z)-tetradecenoyl-CoA + CoA ⇌ (5Z)-dodecenoyl-CoA + Acetyl-CoA  (CCO-CYTOSOL)
   Genes: ACAA2 or HADHB

437. 2.3.1.78-RXN (2_46_3_46_1_46_78_45_RXN)
   alpha-D-glucosaminide-[heparan sulfate] + Acetyl-CoA ⇌ N-acetyl-alpha-D-glucosaminide-[heparan sulfate] + CoA  (CCO-CYTOSOL)
   Genes: HGSNAT
   KEGG R04466

438. RXN-17791 (RXN_45_17791), EC 2.3.1.16
   3-oxo-(9Z)-hexadecenoyl-CoA + CoA ⇌ (7Z)-tetradecenoyl-CoA + Acetyl-CoA  (CCO-CYTOSOL)
   Genes: ACAA2 or HADHB

439. FATTY-ACID-SYNTHASE-RXN (FATTY_45_ACID_45_SYNTHASE_45_RXN), EC 2.3.1.85
   NADPH + Acetyl-CoA ⇌ CO2 + a long-chain fatty acid  (CCO-CYTOSOL)
   Genes: FASN
   KEGG R05188

440. LONG-CHAIN-ALDEHYDE-DEHYDROGENASE-RXN (LONG_45_CHAIN_45_ALDEHYDE_45_DEHYDROGENASE_45_RXN), EC 1.2.1.48
   a long-chain fatty aldehyde + H2O + NAD+ ⇌ a long-chain fatty acid + NADH + 2 H+  (CCO-CYTOSOL)
   Genes: AOX2 or ALDH9A1 or ALDH1B1 or ALDH3A2 or ALDH2 or ALDH3B1 or ALDH3A1 or ALDH3B2
   KEGG R02039

441. RXN-13871 (RXN_45_13871), EC 2.3.1.5
   3-amino-4-hydroxybenzaldehyde + Acetyl-CoA ⇌ 3-acetylamino-4-hydroxybenzaldehyde + H+ + CoA  (CCO-CYTOSOL)
   Genes: NAT1 or NAT2 or AANAT

442. RXN-13870 (RXN_45_13870), EC 2.3.1.5
   3-amino-4-hydroxybenzoate + Acetyl-CoA ⇌ 3-acetylamino-4-hydroxybenzoate + CoA  (CCO-CYTOSOL)
   Genes: NAT1 or NAT2 or AANAT

443. POLYSIALIC-ACID-O-ACETYLTRANSFERASE-RXN (POLYSIALIC_45_ACID_45_O_45_ACETYLTRANSFERASE_45_RXN), EC 2.3.1.136
   an alpha 2,8-linked polysialic acid + Acetyl-CoA ⇌ an alpha 2,8-linked polysialic acid acetylated at O-7 + CoA  (CCO-CYTOSOL)
   Genes: LRAT
   KEGG R04484

444. 2.3.1.118-RXN (2_46_3_46_1_46_118_45_RXN)
   an N-hydroxy-arylamine + Acetyl-CoA ⇌ an N-acetoxyarylamine + CoA  (CCO-CYTOSOL)
   Genes: NAT2 or NAT1
   KEGG R08386

445. DIAMACTRANS-RXN (DIAMACTRANS_45_RXN), EC 2.3.1.57
   an aliphatic alpha,omega-diamine + Acetyl-CoA ⇌ an aliphatic N-acetyl-diamine + CoA + H+  (CCO-CYTOSOL)
   Genes: SAT2 or SAT1
   Rhea 11117; KEGG R03910

446. ARYLAMINE-N-ACETYLTRANSFERASE-RXN (ARYLAMINE_45_N_45_ACETYLTRANSFERASE_45_RXN), EC 2.3.1.5
   an arylamine + Acetyl-CoA ⇌ an N-acetylarylamine + CoA  (CCO-CYTOSOL)
   Genes: AANAT or NAT2 or NAT1
   KEGG R02387

447. RXN-17867 (RXN_45_17867), EC 2.3.1.258
   an N-terminal L-methionyl-L-lysyl-[protein] + Acetyl-CoA ⇌ an N-terminal Nalpha-acetyl-L-methionyl-L-lysyl-[protein] + CoA + H+  (CCO-CYTOSOL)
   Genes: NAA50
   Rhea 50581

448. RXN-17869 (RXN_45_17869), EC 2.3.1.258
   an N-terminal-L-methionyl-L-alanyl-[protein] + Acetyl-CoA ⇌ an N-terminal-Nalpha-acetyl-L-methionyl-L-alanyl-[protein] + CoA + H+  (CCO-CYTOSOL)
   Genes: NAA50
   Rhea 50565

449. RXN-17870 (RXN_45_17870), EC 2.3.1.258
   an N-terminal-L-methionyl-L-seryl-[protein] + Acetyl-CoA ⇌ an N-terminal Nalpha-acetyl-L-methionyl-L-seryl-[protein] + CoA + H+  (CCO-CYTOSOL)
   Genes: NAA50
   Rhea 50569

450. RXN-17871 (RXN_45_17871), EC 2.3.1.258
   an N-terminal-L-methionyl-L-threonyl-[protein] + Acetyl-CoA ⇌ an N-terminal Nalpha-acetyl-L-methionyl-L-threonyl-[protein] + CoA + H+  (CCO-CYTOSOL)
   Genes: NAA50
   Rhea 50577

451. RXN-17868 (RXN_45_17868), EC 2.3.1.258
   an N-terminal-L-methionyl-L-valyl-[protein] + Acetyl-CoA ⇌ an N-terminal Nalpha-acetyl-L-methionyl-L-valyl-[protein] + CoA + H+  (CCO-CYTOSOL)
   Genes: NAA50
   Rhea 50573

452. RXN-17865 (RXN_45_17865), EC 2.3.1.257
   an N-terminal-L-seryl-[histone H2A] + Acetyl-CoA ⇌ an N-terminal Nalpha-acetyl-L-seryl-[histone H2A] + CoA + H+  (CCO-CYTOSOL)
   Genes: NAA40
   Rhea 50601

453. RXN-17866 (RXN_45_17866), EC 2.3.1.257
   an N-terminal-L-seryl-[histone H4] + Acetyl-CoA ⇌ an N-terminal Nalpha-acetyl-L-seryl-[histone H4] + CoA + H+  (CCO-CYTOSOL)
   Genes: NAA40

454. TUBULIN-N-ACETYLTRANSFERASE-RXN (TUBULIN_45_N_45_ACETYLTRANSFERASE_45_RXN), EC 2.3.1.108
   an [alpha-tubuline]-L-lysine + Acetyl-CoA ⇌ an [alpha-tubulin]-N6-acetyl-L-lysine + CoA + H+  (CCO-CYTOSOL)
   Genes: ATAT1
   KEGG R04192

455. RXN-17787 (RXN_45_17787), EC 2.3.1.16
   3-oxo-(11Z)-octadecenoyl-CoA + CoA ⇌ palmitoleoyl-CoA + Acetyl-CoA  (CCO-CYTOSOL)
   Genes: ACAA2 or HADHB

456. acetyl-CoA C-acetyltransferase (ACACT1)
   2 Acetyl-CoA → Acetoacetyl-CoA + CoA  (CCO-CYTOSOL)
   Genes: ACAT2

457. RXN-12978 (RXN_45_12978), EC 6.2.1.3
   (5Z,8Z,11Z,14Z,17Z)-icosapentaenoate + ATP + CoA ⇌ (5Z,8Z,11Z,14Z,17Z)-icosapentaenoyl-CoA + Diphosphate + AMP  (CCO-CYTOSOL)
   Genes: ACSM2A or ACSL1 or ACSM2B or ACSM4 or ACSM3 or ACSL4 or ACSL5 or ACSL3 or ACSM1 or ACSM5 or ACSL6 or ACSM6

458. 3.1.3.76-RXN (3_46_1_46_3_46_76_45_RXN)
   (9S,10S)-10-hydroxy-9-(phosphooxy) octadecanoate + H2O ⇌ (9S,10S)-9,10-dihydroxyoctadecanoate + Phosphate  (CCO-CYTOSOL)
   Genes: LPPR1 or LPPR3 or LPPR4 or LPPR2 or LPPR5
   Rhea 16538; KEGG R07582

459. RXN-16775 (RXN_45_16775), EC 1.6.3.5
   1,2-dihydro-beta-NAD + oxygen + H+ ⇌ hydrogen peroxide + NAD+  (CCO-CYTOSOL)
   Genes: RNLS

460. RXN-15116 (RXN_45_15116), EC 1.6.3.5
   1,2-dihydro-beta-NADP + oxygen + H+ ⇌ hydrogen peroxide + NADP+  (CCO-CYTOSOL)
   Genes: RNLS
   Rhea 40400

461. 1.1.1.263-RXN (1_46_1_46_1_46_263_45_RXN)
   NADPH + 1,5-anhydro-D-fructose + H+ ⇌ 1,5-anhydro-D-glucitol + NADP+  (CCO-CYTOSOL)
   Genes: AKR1E2
   Rhea 20667; KEGG R05682

462. RXN-16774 (RXN_45_16774), EC 1.6.3.5
   1,6-dihydro-beta-NAD + oxygen + H+ ⇌ hydrogen peroxide + NAD+  (CCO-CYTOSOL)
   Genes: RNLS

463. RXN-16773 (RXN_45_16773), EC 1.6.3.5
   1,6-dihydro-beta-NADP + oxygen + H+ ⇌ hydrogen peroxide + NADP+  (CCO-CYTOSOL)
   Genes: RNLS

464. 1.10.99.2-RXN (1_46_10_46_99_46_2_45_RXN), EC 1.10.5.1
   1-(beta-D-ribofuranosyl)-1,4-dihydronicotinamide + a quinone + H+ ⇌ a quinol + N-Ribosylnicotinamide  (CCO-CYTOSOL)
   Genes: NQO2
   KEGG R07361

465. RXN-8094 (RXN_45_8094), EC 1.2.3.1
   1-heptanal + oxygen + H2O ⇌ heptanoate + hydrogen peroxide + H+  (CCO-CYTOSOL)
   Genes: AOX2 or AOX1

466. RXN-20538 (RXN_45_20538), EC 3.1.4.11
   1-stearoyl-2-arachidonoyl-sn-glycero-3-phospho-1D-myo-inositol 4,5-biphosphate + H2O ⇌ 1-stearoyl-2-arachidonoyl-sn-glycerol + H+  (CCO-CYTOSOL)
   Genes: PLCB1 or PLCD4 or PLCD3 or PLCB2 or PLCE1 or PLCG2 or PLCD1 or PLCXD3 or PLCXD2 or PLCXD1 or PLCB4 or PLCH1 or PLCG1 or PLCZ1 or PLCB3 or PLCH2 or HS17073

467. RXN-10975 (RXN_45_10975), EC 3.6.1.52
   1D-myo-inositol 1,5-bis(diphosphate) 2,3,4,6-tetrakisphosphate + H2O ⇌ 1D-myo-inositol 1-diphosphate 2,3,4,5,6-pentakisphosphate + H+ + Phosphate  (CCO-CYTOSOL)
   Genes: NUDT3 or NUDT10 or NUDT4

468. RXN-10977 (RXN_45_10977), EC 3.6.1.52
   1D-myo-inositol 1-diphosphate 2,3,4,5,6-pentakisphosphate + H2O ⇌ phytate + Phosphate + H+  (CCO-CYTOSOL)
   Genes: NUDT3 or NUDT10 or NUDT4

469. RXN-10978 (RXN_45_10978), EC 3.6.1.52
   1D-myo-inositol 3-diphosphate 1,2,4,5,6-pentakisphosphate + H2O ⇌ phytate + Phosphate + 2 H+  (CCO-CYTOSOL)
   Genes: NUDT3 or NUDT10 or NUDT4

470. RXN-10964 (RXN_45_10964), EC 3.6.1.52
   H2O + 1D-myoinositol 5-diphosphate 1,2,3,4,6-pentakisphosphate ⇌ phytate + Phosphate + H+  (CCO-CYTOSOL)
   Genes: NUDT11 or NUDT3 or NUDT10 or NUDT4
   KEGG R05779

471. 3.1.3.72-RXN (3_46_1_46_3_46_72_45_RXN), EC 3.1.3.62
   phytate + H2O ⇌ 1D-myo-inositol (1,2,3,4,6)-pentakisphosphate + Phosphate  (CCO-CYTOSOL)
   Genes: MINPP1
   Rhea 13001; KEGG R07583

472. RXN-10944 (RXN_45_10944), EC 3.1.3.62
   phytate + H2O ⇌ D-myo-inositol 1,3,4,5,6-pentakisphosphate + Phosphate  (CCO-CYTOSOL)
   Genes: MINPP1

473. RXN-10963 (RXN_45_10963), EC 3.6.1.52
   a diphospho-1D-myo-inositol tetrakisphosphate + H2O ⇌ D-myo-inositol 1,3,4,5,6-pentakisphosphate + Phosphate + H+  (CCO-CYTOSOL)
   Genes: NUDT4 or NUDT3

474. RXN-10965 (RXN_45_10965), EC 3.6.1.52
   1D-myo-inositol 1,5-bis(diphosphate) 2,3,4,6-tetrakisphosphate + H2O ⇌ 1D-myoinositol 5-diphosphate 1,2,3,4,6-pentakisphosphate + H+ + Phosphate  (CCO-CYTOSOL)
   Genes: NUDT11 or NUDT3 or NUDT10 or NUDT4

475. RXN-11195 (RXN_45_11195), EC 1.6.2.2
   2 a ferrihemoglobin + NADH ⇌ 2 a ferrohemoglobin + NAD+ + H+  (CCO-CYTOSOL)
   Genes: CYB5R4 or CYB5R1 or CYB5R2 or CYB5R3

476. RXN-16065 (RXN_45_16065), EC 1.14.19.3
   2 a ferrocytochrome b5 + oxygen + Palmitoyl-CoA (n-C16:0CoA) + 2 H+ ⇌ sapienoyl-CoA + 2 a ferricytochrome b5 + 2 H2O  (CCO-CYTOSOL)
   Genes: FADS2

477. RXN-16378 (RXN_45_16378), EC 1.14.19.20
   a Delta7-sterol + 2 a ferrocytochrome b5 + oxygen + 2 H+ ⇌ a Delta5,7-sterol + 2 a ferricytochrome b5 + 2 H2O  (CCO-CYTOSOL)
   Genes: SC5DL

478. PEROXID-RXN (PEROXID_45_RXN), EC 1.11.1.7
   hydrogen peroxide + 2 a phenolic donor ⇌ 2 a phenoxyl radical of a phenolic donor + 2 H2O  (CCO-CYTOSOL)
   Genes: PRDX1 or PRDX2 or PXDN or PXDNL or LPO or EPX

479. QOR-RXN (QOR_45_RXN), EC 1.6.5.5
   NADPH + 2 a quinone + H+ ⇌ 2 a semiquinone + NADP+  (CCO-CYTOSOL)
   Genes: TP53I3 or CRYZ
   KEGG R02364

480. RXN-20768 (RXN_45_20768), EC 1.16.1.7
   2 a siderophore-bound Fe(III) + NADH + H+ ⇌ 2 a siderophore + NAD+ + 2 Fe2+  (CCO-CYTOSOL)
   Genes: FRRS1

481. RXN-19335 (RXN_45_19335), EC 2.5.1.17
   2 cob(II)alamin + a [reduced flavoprotein] + 2 ATP ⇌ 2 adenosylcobalamin + an [oxidized flavoprotein] + 2 triphosphate + 2 H+  (CCO-CYTOSOL)
   Genes: MMAB

482. RXN-19368 (RXN_45_19368), EC 2.5.1.17
   2 an apo-[''base-off/His-on'' B12-enzyme] + 2 cob(II)alamin-[CblC-CblD complex] + a [reduced flavoprotein] + 2 ATP ⇌ 2 a [cyanocobalamin reductase CblC] + 2 a [cobalamin trafficking protein CblD] + 2 a holo-[''base-off/His-on'' B12-enzyme] + an [oxidized flavoprotein] + 2 triphosphate  (CCO-CYTOSOL)
   Genes: MMAB and MMACHC and MMADHC

483. RXN-19369 (RXN_45_19369), EC 2.5.1.17
   2 an apo-methylmalonyl-CoA mutase + 2 cob(II)alamin-[CblC-CblD complex] + a [reduced flavoprotein] + 2 ATP ⇌ 2 adenosylcobalamin-[methylmalonyl-CoA mutase] + 2 a [cyanocobalamin reductase CblC] + 2 a [cobalamin trafficking protein CblD] + an [oxidized flavoprotein] + 2 triphosphate  (CCO-CYTOSOL)
   Genes: MMAB and MMACHC and MMADHC

484. RXN-19339 (RXN_45_19339), EC 2.5.1.17
   2 cob(II)yrinate a,c-diamide + a [reduced flavoprotein] + 2 ATP ⇌ 2 adenosyl-cob(III)yrinate a,c-diamide + an [oxidized flavoprotein] + 2 triphosphate + 2 H+  (CCO-CYTOSOL)
   Genes: MMAB

485. RXN-19365 (RXN_45_19365)
   an apo-[''base-off/His-on'' B12-enzyme] + adenosylcob(III)alamin-[corrinoid adenosyltranferase] + H+ ⇌ a + a holo-[''base-off/His-on'' B12-enzyme]  (CCO-CYTOSOL)
   Genes: MMAB

486. RXN-19129 (RXN_45_19129), EC 1.11.1.7
   2 hispidin + hydrogen peroxide ⇌ 3,14'-bihispidinyl + 2 H2O  (CCO-CYTOSOL)
   Genes: LPO

487. 3.6.3.9-RXN (3_46_6_46_3_46_9_45_RXN), EC 7.2.2.13
   H2O [CCO-CYTOSOL] + 2 K+ [CCO-EXTRACELLULAR] + 3 Na+ [CCO-EXTRACELLULAR] + ATP [CCO-EXTRACELLULAR] ⇌ 2 K+ [CCO-CYTOSOL] + 3 Na+ [CCO-CYTOSOL] + Phosphate [CCO-CYTOSOL] + ADP [CCO-CYTOSOL] + H+ [CCO-CYTOSOL]
   Genes: NKAIN3 or NKAIN2 or NKAIN4 or NKAIN1 or FXYD2 or ATP1A3 or ATP1B2 or ATP1B3 or ATP1B1 or ATP1A2 or ATP1A1 or ATP1A4
   Rhea 18354

488. THIOL-OXIDASE-RXN (THIOL_45_OXIDASE_45_RXN), EC 1.8.3.2
   oxygen + 2 R'C(R)SH ⇌ R'C(R)S-S(R)CR' + hydrogen peroxide  (CCO-CYTOSOL)
   Genes: QSOX2 or GFER or QSOX1 or ERO1A or ERO1B
   Rhea 17360; KEGG R00057

489. RXN-17607 (RXN_45_17607), EC 3.5.5.1
   2 H2O + 2-hydroxy-2-methylpropanenitrile ⇌ 2-hydroxy-2-methylpropanoate + Ammonium  (CCO-CYTOSOL)
   Genes: NIT1 or NIT2

490. RXN-17608 (RXN_45_17608), EC 3.5.1.4
   2-hydroxyisobutyramide + H2O ⇌ 2-hydroxy-2-methylpropanoate + Ammonium  (CCO-CYTOSOL)
   Genes: SGSH

491. RXN0-6957 (RXN0_45_6957), EC 3.6.1.56
   2-hydroxy-dATP + H2O ⇌ 2-hydroxy-dAMP + Diphosphate + H+  (CCO-CYTOSOL)
   Genes: NUDT1
   Rhea 31586

492. RXN-19427 (RXN_45_19427), EC 2.3.1.22
   an acyl-CoA + 2-oleoylglycerol ⇌ a 1-acyl,2-oleoyl-sn-glycerol + CoA  (CCO-CYTOSOL)
   Genes: MOGAT3 or MOGAT2 or MOGAT1

493. RXN-10976 (RXN_45_10976), EC 3.6.1.52
   3,5-bisdiphosphoinositol-1D-myo-inositol 2,3,4,6-tetrakisphosphate + H2O ⇌ 1D-myo-inositol 3-diphosphate 1,2,4,5,6-pentakisphosphate + Phosphate  (CCO-CYTOSOL)
   Genes: NUDT3 or NUDT10 or NUDT4

494. RXN-11331 (RXN_45_11331)
   3,5-diiodo-L-tyrosine + NADPH + H+ ⇌ 3-iodo-L-tyrosine + iodide + NADP+  (CCO-CYTOSOL)
   Genes: IYD
   Rhea 27457; KEGG R09522

495. RXN-11330 (RXN_45_11330)
   3-iodo-L-tyrosine + NADPH ⇌ iodide + L-tyrosine + NADP+  (CCO-CYTOSOL)
   Genes: IYD
   Rhea 27453; KEGG R09521

496. IODIDE-PEROXIDASE-RXN (IODIDE_45_PEROXIDASE_45_RXN), EC 1.11.1.8
   2 iodide + hydrogen peroxide + 2 H+ ⇌ I2 + 2 H2O  (CCO-CYTOSOL)
   Genes: TPO
   Rhea 23337; KEGG R02810

497. RXN-13402 (RXN_45_13402), EC 1.21.1.1
   3,5-diiodo-L-tyrosine + 2 NADPH + H+ ⇌ 2 iodide + L-tyrosine + 2 NADP+  (CCO-CYTOSOL)
   Genes: IYD
   Rhea 32482; KEGG R10059

498. 6.3.2.25-RXN (6_46_3_46_2_46_25_45_RXN)
   detyrosinated alpha-tubulin + L-tyrosine + ATP ⇌ alpha-tubulin + ADP + Phosphate + H+  (CCO-CYTOSOL)
   Genes: TTL
   KEGG R04730

499. RXN-18229 (RXN_45_18229), EC 3.5.5.1
   3-phenylpropionitrile + 2 H2O ⇌ 3-phenylpropanoate + Ammonium  (CCO-CYTOSOL)
   Genes: NIT2 or NIT1

500. RXN-20354 (RXN_45_20354), EC 6.2.1.-
   30-hydroxytriacontanoate + ATP + CoA ⇌ 30-hydroxytriacontanoyl-CoA + AMP + Diphosphate  (CCO-CYTOSOL)
   Genes: SLC27A4 or ACSM1 or ACSM3 or ACSM2B or ACSM6 or ACSM2A or ACSM5 or ACSM4

501. RXN-20387 (RXN_45_20387), EC 2.3.1.-
   30-hydroxytriacontanoyl-CoA + Sphinganine ⇌ N-(30-hydroxytriacontanoyl)-sphinganine + CoA + H+  (CCO-CYTOSOL)
   Genes: CERS3 or CERS1

502. RXN-20388 (RXN_45_20388), EC 2.3.1.-
   N-(30-hydroxytriacontanoyl)-sphinganine + a linoleate-containing triacyl-sn-glycerol ⇌ ceramide E(C30:0)OdS(C18:0) + a diacyl-sn-glycerol  (CCO-CYTOSOL)
   Genes: PNPLA1

503. RXN-20359 (RXN_45_20359), EC 2.3.1.-
   (6R)-N-(30-hydroxytriacontanoyl)-6-hydroxysphingosine + a linoleate-containing triacyl-sn-glycerol ⇌ ceramide E(C30:0)OH(C18:1) + a diacyl-sn-glycerol  (CCO-CYTOSOL)
   Genes: PNPLA1

504. RXN-20361 (RXN_45_20361), EC 2.3.1.-
   N-(30-hydroxytriacontanoyl)-phytosphingosine + a linoleate-containing triacyl-sn-glycerol ⇌ ceramide E(C30:0)OP(C18:0) + a diacyl-sn-glycerol  (CCO-CYTOSOL)
   Genes: PNPLA1

505. RXN-20357 (RXN_45_20357), EC 2.3.1.-
   N-(30-hydroxytriacontanoyl)-sphingosine + a linoleate-containing triacyl-sn-glycerol ⇌ ceramide E(C30:0)OS(C18:1) + a diacyl-sn-glycerol  (CCO-CYTOSOL)
   Genes: PNPLA1

506. RXN-20358 (RXN_45_20358), EC 2.3.1.-
   30-hydroxytriacontanoyl-CoA + (6R)-6-hydroxysphingosine ⇌ (6R)-N-(30-hydroxytriacontanoyl)-6-hydroxysphingosine + CoA + H+  (CCO-CYTOSOL)
   Genes: CERS3

507. RXN-20360 (RXN_45_20360), EC 2.3.1.-
   30-hydroxytriacontanoyl-CoA + phytosphingosine (C18) ⇌ N-(30-hydroxytriacontanoyl)-phytosphingosine + CoA + H+  (CCO-CYTOSOL)
   Genes: CERS3

508. RXN-20356 (RXN_45_20356), EC 2.3.1.-
   30-hydroxytriacontanoyl-CoA + sphingosine ⇌ N-(30-hydroxytriacontanoyl)-sphingosine + CoA + H+  (CCO-CYTOSOL)
   Genes: CERS3

509. CORTISONE-ALPHA-REDUCTASE-RXN (CORTISONE_45_ALPHA_45_REDUCTASE_45_RXN), EC 1.3.1.22
   cortisone + NADPH + H+ ⇌ 4,5alpha-dihydrocortisone + NADP+  (CCO-CYTOSOL)
   Genes: SRD5A2 or SRD5A1
   Rhea 17981; KEGG R02892

510. 2.3.1.154-RXN (2_46_3_46_1_46_154_45_RXN), EC 2.3.1.176
   3-oxopristanoyl-CoA + CoA ⇌ 4,8,12-trimethyltridecanoyl-CoA + Propanoyl-CoA  (CCO-CYTOSOL)
   Genes: SCP2
   Rhea 10408; KEGG R05330

511. RXN-20219 (RXN_45_20219), EC 2.3.1.26
   cholesterol + Propanoyl-CoA ⇌ cholesteryl propanoate + CoA  (CCO-CYTOSOL)
   Genes: SOAT2 or SOAT1

512. RXN-20738 (RXN_45_20738), EC 3.1.1.2
   4-nitrophenyl butanoate + H2O ⇌ butanoate + 2 H+  (CCO-CYTOSOL)
   Genes: PON2 or PON1 or PON3

513. CHOLESTENONE-5-BETA-REDUCTASE-RXN (CHOLESTENONE_45_5_45_BETA_45_REDUCTASE_45_RXN), EC 1.3.1.3
   5beta-cholestan-3-one + NADP+ ⇌ cholest-4-en-3-one + NADPH + H+  (CCO-CYTOSOL)
   Genes: AKR1D1
   Rhea 11527; KEGG R02609

514. CHOLESTENONE-5-ALPHA-REDUCTASE-RXN (CHOLESTENONE_45_5_45_ALPHA_45_REDUCTASE_45_RXN), EC 1.3.1.22
   cholest-4-en-3-one + NADPH + H+ ⇌ coprostanone + NADP+  (CCO-CYTOSOL)
   Genes: SRD5A2 or SRD5A1
   Rhea 24552; KEGG R02610

515. RXN-12503 (RXN_45_12503)
   5'-phospho-ribonucleotide-[tRNAHis] + ATP + H+ ⇌ 5'-(5'-diphosphoadenosine)-ribonucleotide-[tRNAHis] + Diphosphate  (CCO-CYTOSOL)
   Genes: THG1L

516. RXN-12504 (RXN_45_12504)
   5'-(5'-diphosphoadenosine)-ribonucleotide-[tRNAHis] + GTP ⇌ 5'-triphospho-guanosine-ribonucleotide-[tRNAHis] + AMP + H+  (CCO-CYTOSOL)
   Genes: THG1L

517. RXN-12502 (RXN_45_12502), EC 2.7.7.79
   H2O + 5'-phospho-ribonucleotide-[tRNAHis] + ATP + GTP ⇌ 5'-phospho-guanosine-ribonucleotide-[tRNAHis] + AMP + 2 Diphosphate + H+  (CCO-CYTOSOL)
   Genes: THG1L

518. RXN-14005 (RXN_45_14005), EC 3.6.1.-
   8-oxo-dADP + H2O ⇌ 8-oxo-dAMP + Phosphate + H+  (CCO-CYTOSOL)
   Genes: MTH3

519. NADPH--FERRIHEMOPROTEIN-REDUCTASE-RXN (NADPH_45__45_FERRIHEMOPROTEIN_45_REDUCTASE_45_RXN), EC 1.6.2.4
   NADPH + an oxidized hemoprotein + H+ ⇌ a reduced hemoprotein + NADP+  (CCO-CYTOSOL)
   Genes: POR
   KEGG R00106

520. RETINYL-PALMITATE-ESTERASE-RXN (RETINYL_45_PALMITATE_45_ESTERASE_45_RXN), EC 3.1.1.1
   all-trans-retinyl palmitate + H2O ⇌ a retinol + Hexadecanoate (n-C16:0) + H+  (CCO-CYTOSOL)
   Genes: CES3 or CES7 or CES8 or CES2 or CES1
   Rhea 21509

521. 3.1.2.22-RXN (3_46_1_46_2_46_22_45_RXN)
   a palmitoylated protein + H2O ⇌ a protein + Hexadecanoate (n-C16:0)  (CCO-CYTOSOL)
   Genes: PPT2 or PPT1
   Rhea 19234; KEGG R01705

522. ARGINYLTRANSFERASE-RXN (ARGINYLTRANSFERASE_45_RXN), EC 2.3.2.8
   an L-arginyl-[tRNAArg] + a protein ⇌ a tRNAArg + an N-terminal arginyl-[protein]  (CCO-CYTOSOL)
   Genes: (ATE1 and HS11893) or (ATE1 and TRR1) or (ATE1 and TRR3)
   KEGG R03862

523. 3.3.2.9-RXN (3_46_3_46_2_46_9_45_RXN)
   cis-stilbene oxide + H2O ⇌ (1R,2R)-1,2-diphenylethane-1,2-diol  (CCO-CYTOSOL)
   Genes: EPHX1
   Rhea 23900; KEGG R07627

524. 2.4.1.141-RXN (2_46_4_46_1_46_141_45_RXN)
   N-acetyl-alpha-D-glucosaminyl-diphosphodolichol + UDP-N-acetyl-D-glucosamine ⇌ N-acetyl-beta-D-glucosaminyl-(1->4)-N-acetyl-alpha-D-glucosaminyl-diphosphodolichol + H+ + UDP  (CCO-CYTOSOL)
   Genes: ALG13
   Rhea 23381; KEGG R04494

525. 2.4.1.142-RXN (2_46_4_46_1_46_142_45_RXN)
   GDP-alpha-D-mannose + N-acetyl-beta-D-glucosaminyl-(1->4)-N-acetyl-alpha-D-glucosaminyl-diphosphodolichol ⇌ beta-D-Man-(1->4)-beta-D-GlcNAc-(1->4)-alpha-D-GlcNAc-diphosphodolichol + GDP + H+  (CCO-CYTOSOL)
   Genes: ALG1
   Rhea 13866; KEGG R04502

526. RXN-5462 (RXN_45_5462), EC 2.4.1.132
   beta-D-Man-(1->4)-beta-D-GlcNAc-(1->4)-alpha-D-GlcNAc-diphosphodolichol + GDP-alpha-D-mannose ⇌ alpha-D-Man-(1->3)-beta-D-Man-(1->4)-beta-D-GlcNAc-(1->4)-alpha-D-GlcNAc-diphosphodolichol + GDP + H+  (CCO-CYTOSOL)
   Genes: ALG2
   Rhea 29518; KEGG R05002

527. 3.2.1.49-RXN (3_46_2_46_1_46_49_45_RXN)
   N-acetyl-beta-D-glucosaminyl-(1->6)-N-acetyl-alpha-D-galactosaminyl-[glycoprotein] + H2O ⇌ N-acetyl-alpha-D-galactosamine + an N-acetyl-alpha-D-galactosalaminyl-[glycoprotein]  (CCO-CYTOSOL)
   Genes: NAGA

528. RXN-18288 (RXN_45_18288), EC 2.4.99.3
   CMP-N-acetyl-beta-neuraminate + an N-acetyl-alpha-D-galactosalaminyl-[glycoprotein] ⇌ a sialyl-Tn antigen + CMP + H+  (CCO-CYTOSOL)
   Genes: ST6GALNAC3 or ST6GALNAC6 or ST6GALNAC5 or ST6GALNAC2 or ST6GALNAC1

529. 2.7.1.157-RXN (2_46_7_46_1_46_157_45_RXN), EC 2.7.1.162
   N-acetyl-D-galactosamine + ATP ⇌ N-acetyl-alpha-D-galactosamine 1-phosphate + ADP + H+  (CCO-CYTOSOL)
   Genes: GALK2
   KEGG R08967

530. RXN-10460 (RXN_45_10460), EC 1.5.3.13
   N1,N12-diacetylspermine + oxygen + H2O ⇌ 3-acetamidopropanal + N1-acetylspermidine + hydrogen peroxide  (CCO-CYTOSOL)
   Genes: AOC3
   Rhea 25869

531. DIMETHYLARGININASE-RXN (DIMETHYLARGININASE_45_RXN), EC 3.5.3.18
   N6,N6-dimethyl-L-arginine + H2O ⇌ dimethylamine + L-citrulline  (CCO-CYTOSOL)
   Genes: DDAH2 or DDAH1
   KEGG R02513

532. RXN-17830 (RXN_45_17830), EC 3.2.1.22
   p-nitrophenyl-alpha-D-galactopyranoside + H2O ⇌ D-galactopyranose + H+  (CCO-CYTOSOL)
   Genes: GLA

533. 3.2.1.23-RXN (3_46_2_46_1_46_23_45_RXN)
   a beta-D-galactoside + H2O ⇌ D-galactopyranose + a non galactosylated galactose acceptor  (CCO-CYTOSOL)
   Genes: HS09328 or GLB1

534. RXN-12088 (RXN_45_12088), EC 3.2.1.22
   an alpha-D-galactoside + H2O ⇌ alpha-D-galactopyranose + a non galactosylated galactose acceptor  (CCO-CYTOSOL)
   Genes: GLA

535. RXN-10774 (RXN_45_10774), EC 3.6.1.60
   P1,P5-bis(5'-adenosyl) pentaphosphate + H2O ⇌ adenosine tetraphosphate + AMP + 2 H+  (CCO-CYTOSOL)
   Genes: NUDT4 or NUDT11 or NUDT10 or NUDT3
   Rhea 32051; KEGG R09882

536. RXN-10970 (RXN_45_10970), EC 3.6.1.14
   adenosine pentaphosphate + H2O ⇌ adenosine tetraphosphate + Phosphate + H+  (CCO-CYTOSOL)
   Genes: NUDT11 or NUDT10

537. 2.7.11.15-RXN (2_46_7_46_11_46_15_45_RXN)
   a beta-adrenergic receptor + ATP ⇌ a phosphorylated beta-adrenergic receptor + ADP  (CCO-CYTOSOL)
   Genes: ADRBK1 or ADRBK2
   KEGG R03274

538. RXN-11697 (RXN_45_11697), EC 3.4.23.46
   a beta-amyloid precursor protein + H2O ⇌ a beta-cleaved soluble APP peptide + a beta-cleaved C-terminal membrane-associated APP peptide  (CCO-CYTOSOL)
   Genes: BACE1 and APP

539. RXN-11701 (RXN_45_11701), EC 3.4.23.45
   a beta-amyloid precursor protein + H2O ⇌ a beta-cleaved soluble APP peptide + a beta-cleaved C-terminal membrane-associated APP peptide  (CCO-CYTOSOL)
   Genes: BACE2 and APP

540. 3.2.1.25-RXN (3_46_2_46_1_46_25_45_RXN)
   a beta-D-mannoside + H2O ⇌ beta-D-mannopyranose + a non glycosylated sugar acceptor  (CCO-CYTOSOL)
   Genes: MANBA

541. RXN-18910 (RXN_45_18910), EC 3.2.1.113
   Man8GlcNAc2-[protein] (isomer 8A1,2,3B1,3) + 3 H2O ⇌ 3 beta-D-mannopyranose + Man5GlcNAc2-[protein] (isomer 5A1,2)  (CCO-CYTOSOL)
   Genes: HS16873 or MAN1A1

542. RXN-18911 (RXN_45_18911), EC 3.2.1.113
   Man9GlcNAc2-[protein] (isomer 9A1,2,3B1,2,3) + 4 H2O ⇌ 4 beta-D-mannopyranose + Man5GlcNAc2-[protein] (isomer 5A1,2)  (CCO-CYTOSOL)
   Genes: HS16873 or MAN1A1

543. 3.2.1.24-RXN (3_46_2_46_1_46_24_45_RXN)
   an alpha-D-mannoside + H2O ⇌ alpha-D-mannopyranose + a non glycosylated sugar acceptor  (CCO-CYTOSOL)
   Genes: HS16819 or MAN2B1 or MAN2C1 or MAN2B2

544. 3.2.1.50-RXN (3_46_2_46_1_46_50_45_RXN)
   an N-acetyl-alpha-D-glucosaminide + H2O ⇌ a non glycosylated sugar acceptor + N-acetyl-D-glucosamine  (CCO-CYTOSOL)
   Genes: NAGLU

545. N-ACETYLLACTOSAMINE-SYNTHASE-RXN (N_45_ACETYLLACTOSAMINE_45_SYNTHASE_45_RXN), EC 2.4.1.90
   N-acetyl-D-glucosamine + UDPgalactose ⇌ beta-D-galactosyl-(1->4)-N-acetyl-D-glucosamine + UDP + H+  (CCO-CYTOSOL)
   Genes: B4GALT1 or B4GALT5 or B4GALT3 or B4GALT2
   Rhea 17745; KEGG R01205

546. 3.2.1.17-RXN (3_46_2_46_1_46_17_45_RXN)
   a peptidoglycan + H2O ⇌ a N-acetylmuramoyl-pentapeptide-diphosphoundecaprenol + N-acetyl-D-glucosamine  (CCO-CYTOSOL)
   Genes: SPACA5 or LYZL2 or LYZL6 or HS15992 or LYZ or LYZL1

547. RXN-11892 (RXN_45_11892), EC 3.2.1.169
   an N-acetyl-beta-D-glucosaminyl-L-serine-[glycoprotein] + H2O ⇌ a [protein]-L-serine + N-acetyl-D-glucosamine  (CCO-CYTOSOL)
   Genes: MGEA5
   Rhea 48877

548. RXN-11891 (RXN_45_11891), EC 3.2.1.169
   an N-acetyl-beta-D-glucosaminyl-L-threonine-[glycoprotein] + H2O ⇌ a [protein]-L-threonine + N-acetyl-D-glucosamine  (CCO-CYTOSOL)
   Genes: MGEA5
   Rhea 48893

549. RXN-14906 (RXN_45_14906), EC 2.7.11.11, 2.7.12.1
   a [protein]-L-threonine + ATP ⇌ a [protein] L-threonine phosphate + ADP + H+  (CCO-CYTOSOL)
   Genes: CDK11B or CDK11A or COLEC11

550. RXN-11890 (RXN_45_11890), EC 2.4.1.255
   a [protein]-L-threonine + UDP-N-acetyl-D-glucosamine ⇌ an N-acetyl-beta-D-glucosaminyl-L-threonine-[glycoprotein] + UDP + H+  (CCO-CYTOSOL)
   Genes: OGT

551. 2.7.12.1-RXN (2_46_7_46_12_46_1_45_RXN), EC 2.7.11.11
   a [protein]-L-serine + ATP ⇌ a [protein] L-serine phosphate + ADP + H+  (CCO-CYTOSOL)
   Genes: CDK11B or PRKACB or COLEC11 or CDK11A or CLK3 or CLK2 or DYRK1A or DYRK3 or DSTYK or DYRK2 or CLK4 or TTK or TESK1 or DYRK1B or TESK2 or DYRK4
   KEGG R00162

552. RXN-11889 (RXN_45_11889), EC 2.4.1.255
   a [protein]-L-serine + UDP-N-acetyl-D-glucosamine ⇌ an N-acetyl-beta-D-glucosaminyl-L-serine-[glycoprotein] + UDP + H+  (CCO-CYTOSOL)
   Genes: OGT

553. 2.4.1.221-RXN (2_46_4_46_1_46_221_45_RXN)
   GDP-beta-L-fucose + a [protein]-L-serine ⇌ a [protein]-3-O-L-fucosyl-L-serine + GDP  (CCO-CYTOSOL)
   Genes: POFUT2 or POFUT1

554. 5.1.99.4-RXN (5_46_1_46_99_46_4_45_RXN)
   a (2S)-2-methylacyl-CoA ⇌ a (2R)-2-methylacyl-CoA  (CCO-CYTOSOL)
   Genes: AMACR
   Rhea 12660; KEGG R04729